Beta oxidation of unsaturated fatty acids (n-7) (mitochondrial) in Homo sapiens
Subsystem of HMR2 (ImNotaGit/MTA), a genome-scale metabolic model of Homo sapiens. It holds 25 reactions and 19 genes.

- (13Z)-eicosenoyl-CoA + FAD => FADH2 + trans,cis-2,13-eicosadienoyl-CoA in the mitochondria. Medium-Chain Acyl Coenzyme A Dehydrogenase (EC 1.3.8.7, 1.3.8.8, 1.3.8.9, 1.3.99.-), encoded by ACADVL or ACADL or ACADM or ACAD9.
- H2O + trans,cis-2,13-eicosadienoyl-CoA => 3(S)-hydroxy-13-cis-eicosenoyl-CoA in the mitochondria. Enoyl Coenzyme A Hydratase (EC 4.2.1.17), encoded by HADHA or ECHS1.
- 3(S)-hydroxy-13-cis-eicosenoyl-CoA + NAD+ => 3-oxo-13-cis-eicosenoyl-CoA + H+ + NADH in the mitochondria. 3-Hydroxyacyl Coenzyme A Dehydrogenase (EC 1.1.1.35, 1.1.1.211), encoded by HSD17B10 or HADHA or HADH.
- 3-oxo-13-cis-eicosenoyl-CoA + CoA => acetyl-CoA + cis-vaccenoyl-CoA in the mitochondria. Acetyl Coenzyme A C-Acyltransferase (EC 2.3.1.16, 1.1.1.211), encoded by HADHA or HADHB or ACAA2.
- cis-vaccenoyl-CoA + FAD => FADH2 + trans,cis-octadeca-2,11-dienoyl-CoA in the mitochondria. Medium-Chain Acyl Coenzyme A Dehydrogenase (EC 1.3.8.7, 1.3.8.8, 1.3.8.9, 1.3.99.-), encoded by ACADVL or ACADL or ACADM or ACAD9.
- H2O + trans,cis-octadeca-2,11-dienoyl-CoA => (S)-3-hydroxy-11-cis-octadecenoyl-CoA in the mitochondria. Enoyl Coenzyme A Hydratase (EC 4.2.1.17), encoded by HADHA or ECHS1.
- (S)-3-hydroxy-11-cis-octadecenoyl-CoA + NAD+ => 3-oxo-11-cis-octadecenoyl-CoA + H+ + NADH in the mitochondria. 3-Hydroxyacyl Coenzyme A Dehydrogenase (EC 1.1.1.35, 1.1.1.211), encoded by HSD17B10 or HADHA or HADH.
- 3-oxo-11-cis-octadecenoyl-CoA + CoA => acetyl-CoA + palmitoleoyl-CoA in the mitochondria. Acetyl Coenzyme A C-Acyltransferase (EC 2.3.1.16, 1.1.1.211), encoded by HADHA or HADHB or ACAA2.
- FAD + palmitoleoyl-CoA => FADH2 + trans,cis-hexadeca-2,9-dienoyl-CoA in the mitochondria. HMR_3250 (EC 1.3.8.7, 1.3.8.8, 1.3.8.9, 1.3.99.-), encoded by ACADVL or ACADL or ACADM or ACAD9.
- H2O + trans,cis-hexadeca-2,9-dienoyl-CoA => (S)-3-hydroxypalmitoleoyl-CoA in the mitochondria. HMR_3252 (EC 4.2.1.17), encoded by HADHA or ECHS1.
- (S)-3-hydroxypalmitoleoyl-CoA + NAD+ => 3-oxopalmitoleoyl-CoA + H+ + NADH in the mitochondria. HMR_3254 (EC 1.1.1.35, 1.1.1.211), encoded by HSD17B10 or HADHA or HADH.
- 3-oxopalmitoleoyl-CoA + CoA => (7Z)-tetradecenoyl-CoA + acetyl-CoA in the mitochondria. HMR_3256 (EC 2.3.1.16, 1.1.1.211), encoded by HADHA or HADHB or ACAA2.
- (7Z)-tetradecenoyl-CoA + FAD => FADH2 + trans,cis-myristo-2,7-dienoyl-CoA in the mitochondria. HMR_3258 (EC 1.3.8.7, 1.3.8.8, 1.3.8.9, 1.3.99.-), encoded by ACADVL or ACADL or ACADM or ACAD9.
- H2O + trans,cis-myristo-2,7-dienoyl-CoA => cis-(3S)-hydroxytetradec-7-enoyl-CoA in the mitochondria. HMR_3260 (EC 4.2.1.17), encoded by HADHA or ECHS1.
- cis-(3S)-hydroxytetradec-7-enoyl-CoA + NAD+ => 3-oxomyrist-7-enoyl-CoA + H+ + NADH in the mitochondria. HMR_3262 (EC 1.1.1.35, 1.1.1.211), encoded by HSD17B10 or HADHA or HADH.
- 3-oxomyrist-7-enoyl-CoA + CoA => (5Z)-dodecenoyl-CoA + acetyl-CoA in the mitochondria. HMR_3264 (EC 2.3.1.16, 1.1.1.211), encoded by HADHA or HADHB or ACAA2.
- (2E)-dodecenoyl-CoA <=> (5Z)-dodecenoyl-CoA in the mitochondria. HMR_3272 (EC 5.3.3.8, 5.3.3.-), encoded by ECH1 or ECI1 or ECI2.
- (13Z)-eicosenoyl-CoA + O2 => H2O2 + trans,cis-2,13-eicosadienoyl-CoA in the peroxisome. HMR_3356 (EC 1.3.3.6), encoded by ACOX3 or ACOX1.
- H2O + trans,cis-2,13-eicosadienoyl-CoA => 3(S)-hydroxy-13-cis-eicosenoyl-CoA in the peroxisome. HMR_3357 (EC 4.2.1.17), encoded by EHHADH.
- 3(S)-hydroxy-13-cis-eicosenoyl-CoA + NAD+ => 3-oxo-13-cis-eicosenoyl-CoA + H+ + NADH in the peroxisome. HMR_3358 (EC 1.1.1.35, 1.1.1.211), encoded by EHHADH or HSD17B4.
- 3-oxo-13-cis-eicosenoyl-CoA + CoA => acetyl-CoA + cis-vaccenoyl-CoA in the peroxisome. HMR_3359 (EC 2.3.1.16), encoded by ACAA1 or MYO5B.
- cis-vaccenoyl-CoA + O2 => H2O2 + trans,cis-octadeca-2,11-dienoyl-CoA in the peroxisome. HMR_3360 (EC 1.3.3.6), encoded by ACOX3 or ACOX1.
- H2O + trans,cis-octadeca-2,11-dienoyl-CoA => (S)-3-hydroxy-11-cis-octadecenoyl-CoA in the peroxisome. HMR_3361 (EC 4.2.1.17), encoded by EHHADH.
- (S)-3-hydroxy-11-cis-octadecenoyl-CoA + NAD+ => 3-oxo-11-cis-octadecenoyl-CoA + H+ + NADH in the peroxisome. HMR_3362 (EC 1.1.1.35, 1.1.1.211), encoded by EHHADH or HSD17B4.
- 3-oxo-11-cis-octadecenoyl-CoA + CoA => acetyl-CoA + palmitoleoyl-CoA in the peroxisome. HMR_3363 (EC 2.3.1.16), encoded by ACAA1 or MYO5B.